One subsystem of SRR9275455.asm1 (Gibbons-Lab/2021_microbiome_course_data), a genome-scale metabolic model of an organism or community that the file does not name: 48 reactions and 23 genes.
The model file names no subsystems; reactions are grouped by the subsystem or pathway that their identifiers have in BiGG, VMH, KEGG or MetaCyc, so a group may be only a fragment of its pathway.

- 2 D-Alanine + ATP <=> ADP + D-Alanyl-D-alanine + H+ + Phosphate in the cytosol. D-alanine-D-alanine ligase (reversible) (EC 6.3.2.4), encoded by k141_62_5.
- D-Alanyl-D-alanine + ATP + UDP-N-acetylmuramoyl-L-alanyl-D-gamma-glutamyl-meso-2,6-diaminopimelate => ADP + H+ + Phosphate + UDP-N-acetylmuramoyl-L-alanyl-D-glutamyl-meso-2,6-diaminopimeloyl-D-alanyl-D-alanine in the cytosol. UDP-N-acetylmuramoyl-L-alanyl-D-glutamyl-meso-2,6-diaminopimeloyl-D-alanyl-D-alanine synthetase (EC 6.3.2.10), encoded by k141_4_17.
- Undecaprenyl phosphate + UDP-N-acetylmuramoyl-L-alanyl-D-glutamyl-meso-2,6-diaminopimeloyl-D-alanyl-D-alanine => Undecaprenyl-diphospho-N-acetylmuramoyl-L-alanyl-D-glutamyl-meso-2,6-diaminopimeloyl-D-alanyl-D-alanine + UMP in the cytosol. Phospho-N-acetylmuramoyl-pentapeptide-transferase (meso-2,6-diaminopimelate) (EC 2.7.8.13), encoded by k141_4_16.
- UDP-N-acetyl-D-glucosamine + Undecaprenyl-diphospho-N-acetylmuramoyl-L-alanyl-D-glutamyl-meso-2,6-diaminopimeloyl-D-alanyl-D-alanine => H+ + Undecaprenyl-diphospho-N-acetylmuramoyl-(N-acetylglucosamine)-L-ala-D-glu-meso-2,6-diaminopimeloyl-D-ala-D-ala + UDP in the cytosol. UDP-N-acetylglucosamine-N-acetylmuramyl-(pentapeptide)pyrophosphoryl-undecaprenol N-acetylglucosamine transferase (EC 2.4.1.227), encoded by k141_4_13.
- ATP [cytosol] + Coenzyme A [cytosol] + Decanoate (n-C10:0) [periplasm] + H+ [periplasm] => AMP [cytosol] + Decanoyl-CoA (n-C10:0CoA) [cytosol] + H+ [cytosol] + Diphosphate [cytosol]. Fatty-acid-CoA ligase (decanoate transport via vectoral Co-A coupling), encoded by k141_18_15 or k141_47_82.
- Decanoyl-CoA (n-C10:0CoA) + H2O => Coenzyme A + Decanoate (n-C10:0) + H+ in the cytosol. Fatty-acid-CoA thioesterase (decanoate) (EC 3.1.2.2), encoded by k141_30_48.
- ATP [cytosol] + Coenzyme A [cytosol] + Dodecanoate (n-C12:0) [periplasm] + H+ [periplasm] => AMP [cytosol] + Dodecanoyl-CoA (n-C12:0CoA) [cytosol] + H+ [cytosol] + Diphosphate [cytosol]. Fatty-acid-CoA ligase (dodecanoate transport via vectoral Co-A coupling), encoded by k141_18_15 or k141_47_82.
- Dodecanoyl-CoA (n-C12:0CoA) + H2O => Coenzyme A + Dodecanoate (n-C12:0) + H+ in the cytosol. Fatty-acid-CoA thioesterase (dodecanoate) (EC 3.1.2.2), encoded by k141_30_48.
- Acyl carrier protein + ATP + Dodecanoate (n-C12:0) => AMP + Dodecanoyl-ACP (n-C12:0ACP) + Diphosphate in the cytosol. Acyl-[acyl-carrier-protein] synthetase  (n-C12:0) (EC 6.2.1.), encoded by k141_38_48.
- Dodecanoyl-ACP (n-C12:0ACP) + H2O => Acyl carrier protein + Dodecanoate (n-C12:0) + H+ in the cytosol. Fatty-acyl-ACP hydrolase (EC 3.1.2.21), encoded by k141_30_204.
- Acyl carrier protein + ATP + Tetradecenoate (n-C14:1) => AMP + Diphosphate + Cis-tetradec-7-enoyl-[acyl-carrier protein] (n-C14:1) in the cytosol. Acyl-[acyl-carrier-protein] synthetase  (n-C14:1) (EC 6.2.1.20), encoded by k141_38_48.
- H2O + Cis-tetradec-7-enoyl-[acyl-carrier protein] (n-C14:1) => Acyl carrier protein + H+ + Tetradecenoate (n-C14:1) in the cytosol. Fatty-acyl-ACP hydrolase (EC 3.1.2.14), encoded by k141_30_204.
- Acyl carrier protein + ATP + Hexadecenoate (n-C16:1) => AMP + Cis-hexadec-9-enoyl-[acyl-carrier protein] (n-C16:1) + Diphosphate in the cytosol. Acyl-[acyl-carrier-protein] synthetase  (n-C16:1), encoded by k141_38_48.
- H2O + Cis-hexadec-9-enoyl-[acyl-carrier protein] (n-C16:1) => Acyl carrier protein + H+ + Hexadecenoate (n-C16:1) in the cytosol. Fatty-acyl-ACP hydrolase (EC 3.1.2.14), encoded by k141_30_204.
- Acyl carrier protein + ATP + Octanoate (n-C8:0) => AMP + Octanoyl-ACP (n-C8:0ACP) + Diphosphate in the cytosol. Acyl-[acyl-carrier-protein] synthetase  (n-C8:0) (EC 6.2.1.), encoded by k141_38_48.
- H2O + Octanoyl-ACP (n-C8:0ACP) => Acyl carrier protein + H+ + Octanoate (n-C8:0) in the cytosol. Fatty-acyl-ACP hydrolase (EC 3.1.2.21), no gene assigned.
- ATP [cytosol] + Coenzyme A [cytosol] + H+ [periplasm] + Tetradecanoate (n-C14:0) [periplasm] => AMP [cytosol] + H+ [cytosol] + Diphosphate [cytosol] + Tetradecanoyl-CoA (n-C14:0CoA) [cytosol]. Fatty-acid-CoA ligase (tetradecanoate transport via vectoral Co-A coupling), encoded by k141_18_15 or k141_47_82.
- H2O + Tetradecanoyl-CoA (n-C14:0CoA) => Coenzyme A + H+ + Tetradecanoate (n-C14:0) in the cytosol. Fatty-acid-CoA thioesterase (tetradecanoate) (EC 3.1.2.2), encoded by k141_30_48.
- ATP [cytosol] + Coenzyme A [cytosol] + H+ [periplasm] + Tetradecenoate (n-C14:1) [periplasm] => AMP [cytosol] + H+ [cytosol] + Diphosphate [cytosol] + Tetradecenoyl-CoA (n-C14:1CoA) [cytosol]. Fatty-acid-CoA ligase (tetradecenoate transport via vectoral Co-A coupling), encoded by k141_18_15 or k141_47_82.
- H2O + Tetradecenoyl-CoA (n-C14:1CoA) => Coenzyme A + H+ + Tetradecenoate (n-C14:1) in the cytosol. Fatty-acid-CoA thioesterase (tetradecenoate), encoded by k141_30_48.
- ATP [cytosol] + Coenzyme A [cytosol] + H+ [periplasm] + Hexadecanoate (n-C16:0) [periplasm] => AMP [cytosol] + H+ [cytosol] + Palmitoyl-CoA (n-C16:0CoA) [cytosol] + Diphosphate [cytosol]. Fatty-acid-CoA ligase (hexadecanoate transport via vectoral Co-A coupling), encoded by k141_18_15 or k141_47_82.
- H2O + Palmitoyl-CoA (n-C16:0CoA) => Coenzyme A + H+ + Hexadecanoate (n-C16:0) in the cytosol. Fatty-acid-CoA thioesterase (hexadecanoate) (EC 3.1.2.2, 3.1.2.22), encoded by k141_30_48.
- ATP [cytosol] + Coenzyme A [cytosol] + H+ [periplasm] + Hexadecenoate (n-C16:1) [periplasm] => AMP [cytosol] + H+ [cytosol] + Hexadecenoyl-CoA (n-C16:1CoA) [cytosol] + Diphosphate [cytosol]. Fatty-acid-CoA ligase (hexadecenoate transport via vectoral Co-A coupling), encoded by k141_18_15 or k141_47_82.
- H2O + Hexadecenoyl-CoA (n-C16:1CoA) => Coenzyme A + H+ + Hexadecenoate (n-C16:1) in the cytosol. Fatty-acid-CoA thioesterase (hexadecenoate), encoded by k141_30_48.
- ATP [cytosol] + Coenzyme A [cytosol] + H+ [periplasm] + Octadecanoate (n-C18:0) [periplasm] => AMP [cytosol] + H+ [cytosol] + Diphosphate [cytosol] + Stearoyl-CoA (n-C18:0CoA) [cytosol]. Fatty-acid-CoA ligase (octadecanoate transport via vectoral Co-A coupling), encoded by k141_18_15 or k141_47_82.
- H2O + Stearoyl-CoA (n-C18:0CoA) => Coenzyme A + H+ + Octadecanoate (n-C18:0) in the cytosol. Fatty-acid-CoA thioesterase (octadecanoate) (EC 3.1.2.2), encoded by k141_30_48.
- ATP [cytosol] + Coenzyme A [cytosol] + H+ [periplasm] + Octadecenoate (n-C18:1) [periplasm] => AMP [cytosol] + H+ [cytosol] + Octadecenoyl-CoA (n-C18:1CoA) [cytosol] + Diphosphate [cytosol]. Fatty-acid-CoA ligase (octadecenoate transport via vectoral Co-A coupling), encoded by k141_18_15 or k141_47_82.
- H2O + Octadecenoyl-CoA (n-C18:1CoA) => Coenzyme A + H+ + Octadecenoate (n-C18:1) in the cytosol. Fatty-acid-CoA thioesterase (octadecenoate), encoded by k141_30_48.
- ATP [cytosol] + Coenzyme A [cytosol] + H+ [periplasm] + Hexanoate (n-C6:0) [periplasm] => AMP [cytosol] + H+ [cytosol] + Hexanoyl-CoA (n-C6:0CoA) [cytosol] + Diphosphate [cytosol]. Fatty-acid-CoA ligase (hexanoate transport via vectoral Co-A coupling), encoded by k141_18_15 or k141_47_82.
- H2O + Hexanoyl-CoA (n-C6:0CoA) => Coenzyme A + H+ + Hexanoate (n-C6:0) in the cytosol. Fatty-acid-CoA thioesterase (hexanoate), encoded by k141_30_48.
- ATP [cytosol] + Coenzyme A [cytosol] + H+ [periplasm] + Octanoate (n-C8:0) [periplasm] => AMP [cytosol] + H+ [cytosol] + Octanoyl-CoA (n-C8:0CoA) [cytosol] + Diphosphate [cytosol]. Fatty-acid-CoA ligase (octanoate transport via vectoral Co-A coupling), encoded by k141_18_15 or k141_47_82.
- H2O + Octanoyl-CoA (n-C8:0CoA) => Coenzyme A + H+ + Octanoate (n-C8:0) in the cytosol. Fatty-acid-CoA thioesterase (octanoate), encoded by k141_30_48.
- Acetyl-CoA + D-Glucosamine 1-phosphate => N-Acetyl-D-glucosamine 1-phosphate + Coenzyme A + H+ in the cytosol. Glucosamine-1-phosphate N-acetyltransferase (EC 2.3.1.157, 2.3.1.4), encoded by k141_39_188.
- N-Acetyl-D-glucosamine 1-phosphate + H+ + UTP => Diphosphate + UDP-N-acetyl-D-glucosamine in the cytosol. UDP-N-acetylglucosamine diphosphorylase (EC 2.7.7.23), encoded by k141_39_188.
- Phosphoenolpyruvate + UDP-N-acetyl-D-glucosamine => Phosphate + UDP-N-acetyl-3-O-(1-carboxyvinyl)-D-glucosamine in the cytosol. UDP-N-acetylglucosamine 1-carboxyvinyltransferase (EC 2.5.1.7), encoded by k141_9_21.
- H+ + Nicotinamide adenine dinucleotide phosphate - reduced + UDP-N-acetyl-3-O-(1-carboxyvinyl)-D-glucosamine => Nicotinamide adenine dinucleotide phosphate + UDP-N-acetylmuramate in the cytosol. UDP-N-acetylenolpyruvoylglucosamine reductase (EC 1.3.1.98), encoded by k141_30_176.
- L-Alanine + ATP + UDP-N-acetylmuramate => ADP + H+ + Phosphate + UDP-N-acetylmuramoyl-L-alanine in the cytosol. UDP-N-acetylmuramoyl-L-alanine synthetase (EC 6.3.2.8), encoded by k141_4_12.
- ATP + D-Glutamate + UDP-N-acetylmuramoyl-L-alanine => ADP + H+ + Phosphate + UDP-N-acetylmuramoyl-L-alanyl-D-glutamate in the cytosol. UDP-N-acetylmuramoyl-L-alanyl-D-glutamate synthetase (EC 6.3.2.9), encoded by k141_4_15.
- Meso-2,6-Diaminoheptanedioate + ATP + UDP-N-acetylmuramoyl-L-alanyl-D-glutamate => ADP + H+ + Phosphate + UDP-N-acetylmuramoyl-L-alanyl-D-gamma-glutamyl-meso-2,6-diaminopimelate in the cytosol. UDP-N-acetylmuramoyl-L-alanyl-D-glutamyl-meso-2,6-diaminopimelate synthetase (EC 6.3.2.13), encoded by k141_4_15 or k141_4_17 or k141_63_146.
- D-Glucose 1-phosphate + H+ + UTP => Diphosphate + UDPglucose in the cytosol. UTP-glucose-1-phosphate uridylyltransferase (irreversible) (EC 2.7.7.64, 2.7.7.9), encoded by k141_33_34 or k141_46_65.
- D-Fructose 6-phosphate + L-Glutamine => D-Glucosamine 6-phosphate + L-Glutamate in the cytosol. Glutamine-fructose-6-phosphate transaminase (EC 2.6.1.16), encoded by k141_20_35.
- D-Glucosamine 1-phosphate <=> D-Glucosamine 6-phosphate in the cytosol. Phosphoglucosamine mutase (EC 5.4.2.10), encoded by k141_20_23.
- D-Glutamate <=> L-Glutamate in the cytosol. Glutamate racemase (EC 5.1.1.3), encoded by k141_31_116.
- H2O + 1D-myo-Inositol 1-phosphate => Myo-Inositol + Phosphate in the cytosol. Myo-inositol 1-phosphatase (EC 3.1.3.25), encoded by k141_31_14.
- H2O + Undecaprenyl diphosphate => H+ + Phosphate + Undecaprenyl phosphate in the cytosol. Undecaprenyl-diphosphatase, encoded by k141_33_16.
- H2O + Undecaprenyl diphosphate => H+ + Phosphate + Undecaprenyl phosphate in the extracellular space. Undecaprenyl-diphosphatase (periplasm), encoded by k141_33_16.
- GDP-D-mannose + H2O => GMP + 2 H+ + D-Mannose 1-phosphate in the cytosol. GDP-mannose phyrophosphatase (EC 3.6.1.-, 3.6.1.21), no gene assigned.
- GDP + H+ + D-Mannose 1-phosphate => GDP-D-mannose + Phosphate in the cytosol. Mannose-1-phosphate guanylyltransferase (GDP) (EC 2.7.7.22), encoded by k141_47_74.

Subsystem: Cell Envelope Biosynthesis